Metabolic pathways - Escherichia coli K-12 MG1655 (part 2 of 10)
KEGG pathway eco01100
Organism: Escherichia coli K-12 MG1655 (Prokaryotes > Bacteria > Enterobacteria > Escherichia)

## De novo purine biosynthesis, PRPP + glutamine => IMP (module M00048, complete in this genome)
Step 10: 1-(5'-Phosphoribosyl)-5-amino-4-imidazolecarboxamide <=> 1-(5'-Phosphoribosyl)-5-formamido-4-imidazolecarboxamide. 10-Formyltetrahydrofolate + 1-(5'-Phosphoribosyl)-5-amino-4-imidazolecarboxamide <=> Tetrahydrofolate + 1-(5'-Phosphoribosyl)-5-formamido-4-imidazolecarboxamide (R04560, EC 2.1.2.3). Catalysed by phosphoribosylaminoimidazolecarboxamide formyltransferase / IMP cyclohydrolase: purH (b4006).
Step 11: 1-(5'-Phosphoribosyl)-5-formamido-4-imidazolecarboxamide <=> IMP. IMP + H2O <=> 1-(5'-Phosphoribosyl)-5-formamido-4-imidazolecarboxamide (R01127, EC 3.5.4.10). Catalysed by phosphoribosylaminoimidazolecarboxamide formyltransferase / IMP cyclohydrolase: purH.

## Pentose phosphate pathway (Pentose phosphate cycle) (module M00004, complete in this genome)
Step 1: beta-D-Glucose 6-phosphate <=> D-Glucono-1,5-lactone 6-phosphate. beta-D-Glucose 6-phosphate + NADP+ <=> D-Glucono-1,5-lactone 6-phosphate + NADPH + H+ (R02736, EC 1.1.1.363, 1.1.1.49). Catalysed by glucose-6-phosphate 1-dehydrogenase: zwf (b1852). Alternatively: beta-D-Glucose 6-phosphate + NAD+ <=> D-Glucono-1,5-lactone 6-phosphate + NADH + H+ (R10907, EC 1.1.1.363). Catalysed by glucose-6-phosphate 1-dehydrogenase: zwf.
Step 2: D-Glucono-1,5-lactone 6-phosphate <=> 6-Phospho-D-gluconate. D-Glucono-1,5-lactone 6-phosphate + H2O <=> 6-Phospho-D-gluconate (R02035, EC 3.1.1.31). Catalysed by 6-phosphogluconolactonase: pgl (b0767).
Step 3: 6-Phospho-D-gluconate <=> D-Ribulose 5-phosphate. 6-Phospho-D-gluconate + NADP+ <=> D-Ribulose 5-phosphate + CO2 + NADPH + H+ (R01528, EC 1.1.1.44). Catalysed by 6-phosphogluconate dehydrogenase: gnd (b2029). Alternatively: 6-Phospho-D-gluconate + NAD+ <=> D-Ribulose 5-phosphate + CO2 + NADH + H+ (R10221, EC 1.1.1.343). Catalysed by 6-phosphogluconate dehydrogenase: gnd.
Step 4: D-Ribulose 5-phosphate <=> D-Xylulose 5-phosphate (R01529, EC 5.1.3.1). Catalysed by ribulose-phosphate 3-epimerase: rpe (b3386).
Step 5: From the product of step 3: D-Ribulose 5-phosphate <=> D-Ribose 5-phosphate. D-Ribose 5-phosphate <=> D-Ribulose 5-phosphate (R01056, EC 5.3.1.6). Catalysed by ribose 5-phosphate isomerase A: rpiA (b2914); ribose 5-phosphate isomerase B: rpiB (b4090).
Step 6: D-Ribose 5-phosphate + D-Xylulose 5-phosphate <=> Sedoheptulose 7-phosphate + D-Glyceraldehyde 3-phosphate. Sedoheptulose 7-phosphate + D-Glyceraldehyde 3-phosphate <=> D-Ribose 5-phosphate + D-Xylulose 5-phosphate (R01641, EC 2.2.1.1). Catalysed by transketolase: tktB (b2465), tktA (b2935).
Step 7: Sedoheptulose 7-phosphate + D-Glyceraldehyde 3-phosphate <=> D-Erythrose 4-phosphate + D-Fructose 6-phosphate (R08575, EC 2.2.1.2). Catalysed by transaldolase: talB (b0008), talA (b2464).
Step 8: D-Erythrose 4-phosphate + D-Xylulose 5-phosphate <=> D-Fructose 6-phosphate + D-Glyceraldehyde 3-phosphate. D-Fructose 6-phosphate + D-Glyceraldehyde 3-phosphate <=> D-Erythrose 4-phosphate + D-Xylulose 5-phosphate (R01067, EC 2.2.1.1). Catalysed by transketolase: tktB, tktA.
Step 9: D-Fructose 6-phosphate <=> alpha-D-Glucose 6-phosphate. alpha-D-Glucose 6-phosphate <=> D-Fructose 6-phosphate (R13199, EC 5.3.1.9). Catalysed by glucose-6-phosphate isomerase: pgi (b4025).
Step 10: alpha-D-Glucose 6-phosphate <=> beta-D-Glucose 6-phosphate (R02739, EC 5.1.3.15, 5.3.1.9). Catalysed by glucose-6-phosphate 1-epimerase: yeaD (b1780); glucose-6-phosphate isomerase: pgi.

## Valine/isoleucine biosynthesis, pyruvate => valine / 2-oxobutanoate => isoleucine (module M00019, complete in this genome)
Step 1: Pyruvate <=> (S)-2-Acetolactate. (S)-2-Acetolactate + CO2 <=> 2 Pyruvate (R00226, EC 2.2.1.6). Catalysed by acetolactate synthase I/II/III large subunit: ilvI (b0077), ilvB (b3671); acetolactate synthase I/III small subunit: ilvH (b0078), ilvN (b3670); acetolactate synthase II small subunit: ilvM (b3769).
Step 2: (S)-2-Acetolactate <=> 3-Hydroxy-3-methyl-2-oxobutanoic acid (R05071, EC 1.1.1.86). Catalysed by ketol-acid reductoisomerase: ilvC (b3774).
Step 3: 3-Hydroxy-3-methyl-2-oxobutanoic acid => (R)-2,3-Dihydroxy-3-methylbutanoate. (R)-2,3-Dihydroxy-3-methylbutanoate + NADP+ <=> 3-Hydroxy-3-methyl-2-oxobutanoic acid + NADPH + H+ (R04440, EC 1.1.1.86). Catalysed by ketol-acid reductoisomerase: ilvC.
- Alternative to steps 2-3: (S)-2-Acetolactate => (R)-2,3-Dihydroxy-3-methylbutanoate. (R)-2,3-Dihydroxy-3-methylbutanoate + NADP+ <=> (S)-2-Acetolactate + NADPH + H+ (R04439, EC 1.1.1.86). Catalysed by ketol-acid reductoisomerase: ilvC.
Step 4: (R)-2,3-Dihydroxy-3-methylbutanoate <=> 3-Methyl-2-oxobutanoic acid. (R)-2,3-Dihydroxy-3-methylbutanoate <=> 3-Methyl-2-oxobutanoic acid + H2O (R04441, EC 4.2.1.9). Catalysed by dihydroxy-acid dehydratase: ilvD (b3771).
Step 5: 3-Methyl-2-oxobutanoic acid <=> L-Valine. L-Valine + 2-Oxoglutarate <=> 3-Methyl-2-oxobutanoic acid + L-Glutamate (R01214, EC 2.6.1.42). Catalysed by branched-chain amino acid aminotransferase: ilvE (b3770).
Step 6: New starting compound: 2-Oxobutanoate <=> (S)-2-Aceto-2-hydroxybutanoate. Pyruvate + 2-Oxobutanoate <=> (S)-2-Aceto-2-hydroxybutanoate + CO2 (R08648, EC 2.2.1.6). Catalysed by acetolactate synthase I/II/III large subunit: ilvI, ilvB; acetolactate synthase I/III small subunit: ilvH, ilvN; acetolactate synthase II small subunit: ilvM.
Step 7: (S)-2-Aceto-2-hydroxybutanoate <=> (R)-3-Hydroxy-3-methyl-2-oxopentanoate (R05069, EC 1.1.1.86). Catalysed by ketol-acid reductoisomerase: ilvC.
Step 8: (R)-3-Hydroxy-3-methyl-2-oxopentanoate => (R)-2,3-Dihydroxy-3-methylpentanoate. (R)-2,3-Dihydroxy-3-methylpentanoate + NADP+ <=> (R)-3-Hydroxy-3-methyl-2-oxopentanoate + NADPH + H+ (R05068, EC 1.1.1.86). Catalysed by ketol-acid reductoisomerase: ilvC.
Step 9: (R)-2,3-Dihydroxy-3-methylpentanoate <=> (S)-3-Methyl-2-oxopentanoic acid. (R)-2,3-Dihydroxy-3-methylpentanoate <=> (S)-3-Methyl-2-oxopentanoic acid + H2O (R05070, EC 4.2.1.9). Catalysed by dihydroxy-acid dehydratase: ilvD.
Step 10: (S)-3-Methyl-2-oxopentanoic acid <=> L-Isoleucine. L-Isoleucine + 2-Oxoglutarate <=> (S)-3-Methyl-2-oxopentanoic acid + L-Glutamate (R02199, EC 2.6.1.42). Catalysed by branched-chain amino acid aminotransferase: ilvE.

## Heme biosynthesis, plants and bacteria, glutamate => heme (module M00121, complete in this genome)
Step 1: L-Glutamate <=> L-Glutamyl-tRNA(Glu). tRNA(Glu) + L-Glutamate + ATP <=> L-Glutamyl-tRNA(Glu) + Diphosphate + AMP (R05578, EC 6.1.1.17). Catalysed by glutamyl-tRNA synthetase: gltX (b2400).
Step 2: L-Glutamyl-tRNA(Glu) <=> (S)-4-Amino-5-oxopentanoate. L-Glutamyl-tRNA(Glu) + NADPH + H+ <=> (S)-4-Amino-5-oxopentanoate + tRNA(Glu) + NADP+ (R04109, EC 1.2.1.70). Catalysed by glutamyl-tRNA reductase: hemA (b1210).
Step 3: (S)-4-Amino-5-oxopentanoate <=> 5-Aminolevulinate. 5-Aminolevulinate <=> (S)-4-Amino-5-oxopentanoate (R02272, EC 5.4.3.8). Catalysed by glutamate-1-semialdehyde 2,1-aminomutase: hemL (b0154).
Step 4: 5-Aminolevulinate <=> Porphobilinogen. 2 5-Aminolevulinate <=> Porphobilinogen + 2 H2O (R00036, EC 4.2.1.24). Catalysed by porphobilinogen synthase: hemB (b0369).
Step 5: Porphobilinogen <=> Hydroxymethylbilane. 4 Porphobilinogen + H2O <=> Hydroxymethylbilane + 4 Ammonia (R00084, EC 2.5.1.61). Catalysed by hydroxymethylbilane synthase: hemC (b3805).
Step 6: Hydroxymethylbilane <=> Uroporphyrinogen III. Hydroxymethylbilane <=> Uroporphyrinogen III + H2O (R03165, EC 4.2.1.75). Catalysed by uroporphyrinogen-III synthase: hemD (b3804).
Step 7: Uroporphyrinogen III <=> Coproporphyrinogen III. Uroporphyrinogen III <=> Coproporphyrinogen III + 4 CO2 (R03197, EC 4.1.1.37). Catalysed by uroporphyrinogen decarboxylase: hemE (b3997).
Step 8: Coproporphyrinogen III <=> Protoporphyrinogen IX. Coproporphyrinogen III + Oxygen <=> Protoporphyrinogen IX + 2 CO2 + 2 H2O (R03220, EC 1.3.3.3). Catalysed by coproporphyrinogen III oxidase: hemF (b2436). Alternatively: Coproporphyrinogen III + 2 S-Adenosyl-L-methionine <=> Protoporphyrinogen IX + 2 CO2 + 2 L-Methionine + 2 5'-Deoxyadenosine (R06895, EC 1.3.98.3). Catalysed by oxygen-independent coproporphyrinogen III oxidase: hemN (b3867).
Step 9: Protoporphyrinogen IX <=> Protoporphyrin. Protoporphyrinogen IX + 3 Quinone <=> Protoporphyrin + 3 Hydroquinone (R09489, EC 1.3.5.3). Catalysed by menaquinone-dependent protoporphyrinogen oxidase: hemG (b3850).
Step 10: Protoporphyrin <=> Heme. Protoporphyrin + Fe2+ <=> Heme + 2 H+ (R00310, EC 4.98.1.1). Catalysed by protoporphyrin/coproporphyrin ferrochelatase: hemH (b0475).

## Histidine biosynthesis, PRPP => histidine (module M00026, complete in this genome)
Step 1: 5-Phospho-alpha-D-ribose 1-diphosphate <=> 1-(5-Phospho-D-ribosyl)-ATP. 1-(5-Phospho-D-ribosyl)-ATP + Diphosphate <=> ATP + 5-Phospho-alpha-D-ribose 1-diphosphate (R01071, EC 2.4.2.17). Catalysed by ATP phosphoribosyltransferase: hisG (b2019).
Step 2: 1-(5-Phospho-D-ribosyl)-ATP <=> Phosphoribosyl-AMP. 1-(5-Phospho-D-ribosyl)-ATP + H2O <=> Phosphoribosyl-AMP + Diphosphate (R04035, EC 3.6.1.31). Catalysed by phosphoribosyl-AMP cyclohydrolase / phosphoribosyl-ATP pyrophosphohydrolase: hisI (b2026).
Step 3: Phosphoribosyl-AMP <=> 5-(5-Phospho-D-ribosylaminoformimino)-1-(5-phosphoribosyl)-imidazole-4-carboxamide. Phosphoribosyl-AMP + H2O <=> 5-(5-Phospho-D-ribosylaminoformimino)-1-(5-phosphoribosyl)-imidazole-4-carboxamide (R04037, EC 3.5.4.19). Catalysed by phosphoribosyl-AMP cyclohydrolase / phosphoribosyl-ATP pyrophosphohydrolase: hisI.
Step 4: 5-(5-Phospho-D-ribosylaminoformimino)-1-(5-phosphoribosyl)-imidazole-4-carboxamide <=> N-(5'-Phospho-D-1'-ribulosylformimino)-5-amino-1-(5''-phospho-D-ribosyl)-4-imidazolecarboxamide (R04640, EC 5.3.1.16). Catalysed by phosphoribosylformimino-5-aminoimidazole carboxamide ribotide isomerase: hisA (b2024).
Step 5: N-(5'-Phospho-D-1'-ribulosylformimino)-5-amino-1-(5''-phospho-D-ribosyl)-4-imidazolecarboxamide <=> D-erythro-1-(Imidazol-4-yl)glycerol 3-phosphate. N-(5'-Phospho-D-1'-ribulosylformimino)-5-amino-1-(5''-phospho-D-ribosyl)-4-imidazolecarboxamide + L-Glutamine <=> D-erythro-1-(Imidazol-4-yl)glycerol 3-phosphate + 1-(5'-Phosphoribosyl)-5-amino-4-imidazolecarboxamide + L-Glutamate (R04558, EC 4.3.2.10). Catalysed by imidazole glycerol-phosphate synthase subunit HisF: hisF (b2025); imidazole glycerol-phosphate synthase subunit HisH: hisH (b2023).
Step 6: D-erythro-1-(Imidazol-4-yl)glycerol 3-phosphate <=> 3-(Imidazol-4-yl)-2-oxopropyl phosphate. D-erythro-1-(Imidazol-4-yl)glycerol 3-phosphate <=> 3-(Imidazol-4-yl)-2-oxopropyl phosphate + H2O (R03457, EC 4.2.1.19). Catalysed by imidazoleglycerol-phosphate dehydratase / histidinol-phosphatase: hisB (b2022).
Step 7: 3-(Imidazol-4-yl)-2-oxopropyl phosphate <=> L-Histidinol phosphate. L-Histidinol phosphate + 2-Oxoglutarate <=> 3-(Imidazol-4-yl)-2-oxopropyl phosphate + L-Glutamate (R03243, EC 2.6.1.9). Catalysed by histidinol-phosphate aminotransferase: hisC (b2021).
Step 8: L-Histidinol phosphate <=> L-Histidinol. L-Histidinol phosphate + H2O <=> L-Histidinol + Orthophosphate (R03013, EC 3.1.3.15). Catalysed by imidazoleglycerol-phosphate dehydratase / histidinol-phosphatase: hisB.
Step 9: L-Histidinol <=> L-Histidinal. L-Histidinol + NAD+ <=> L-Histidinal + NADH + H+ (R03012, EC 1.1.1.23). Catalysed by histidinol dehydrogenase: hisD (b2020).
Step 10: L-Histidinal <=> L-Histidine. L-Histidinal + H2O + NAD+ <=> L-Histidine + NADH + H+ (R01163, EC 1.1.1.23). Catalysed by histidinol dehydrogenase: hisD.

## KDO2-lipid A biosynthesis, Raetz pathway, LpxL-LpxM type (module M00060, complete in this genome)
Step 1: UDP-N-acetyl-alpha-D-glucosamine <=> UDP-3-O-(3-hydroxytetradecanoyl)-N-acetylglucosamine. (3R)-3-Hydroxytetradecanoyl-[acyl-carrier protein] + UDP-N-acetyl-alpha-D-glucosamine <=> Acyl-carrier protein + UDP-3-O-(3-hydroxytetradecanoyl)-N-acetylglucosamine (R04567, EC 2.3.1.129). Catalysed by UDP-N-acetylglucosamine acyltransferase: lpxA (b0181).
Step 2: UDP-3-O-(3-hydroxytetradecanoyl)-N-acetylglucosamine <=> UDP-3-O-(3-hydroxytetradecanoyl)-D-glucosamine. UDP-3-O-(3-hydroxytetradecanoyl)-N-acetylglucosamine + H2O <=> UDP-3-O-(3-hydroxytetradecanoyl)-D-glucosamine + Acetate (R04587, EC 3.5.1.108). Catalysed by UDP-3-O-[3-hydroxymyristoyl] N-acetylglucosamine deacetylase: lpxC (b0096).
Step 3: UDP-3-O-(3-hydroxytetradecanoyl)-D-glucosamine <=> UDP-2,3-bis(3-hydroxytetradecanoyl)glucosamine. UDP-3-O-(3-hydroxytetradecanoyl)-D-glucosamine + (3R)-3-Hydroxytetradecanoyl-[acyl-carrier protein] <=> UDP-2,3-bis(3-hydroxytetradecanoyl)glucosamine + Acyl-carrier protein (R04550, EC 2.3.1.191). Catalysed by UDP-3-O-[3-hydroxymyristoyl] glucosamine N-acyltransferase: lpxD (b0179).
Step 4: UDP-2,3-bis(3-hydroxytetradecanoyl)glucosamine <=> Lipid X. UDP-2,3-bis(3-hydroxytetradecanoyl)glucosamine + H2O <=> UMP + Lipid X (R04549, EC 3.6.1.54). Catalysed by UDP-2,3-diacylglucosamine hydrolase: lpxH (b0524).
Step 5: UDP-2,3-bis(3-hydroxytetradecanoyl)glucosamine + Lipid X <=> Lipid A disaccharide. UDP-2,3-bis(3-hydroxytetradecanoyl)glucosamine + Lipid X <=> UDP + Lipid A disaccharide (R04606, EC 2.4.1.182). Catalysed by lipid-A-disaccharide synthase: lpxB (b0182).
Step 6: Lipid A disaccharide <=> 2,3,2'3'-Tetrakis(3-hydroxytetradecanoyl)-D-glucosaminyl-1,6-beta-D-glucosamine 1,4'-bisphosphate. ATP + Lipid A disaccharide <=> ADP + 2,3,2'3'-Tetrakis(3-hydroxytetradecanoyl)-D-glucosaminyl-1,6-beta-D-glucosamine 1,4'-bisphosphate (R04657, EC 2.7.1.130). Catalysed by tetraacyldisaccharide 4'-kinase: lpxK (b0915).
Step 7: 2,3,2'3'-Tetrakis(3-hydroxytetradecanoyl)-D-glucosaminyl-1,6-beta-D-glucosamine 1,4'-bisphosphate <=> 3-Deoxy-D-manno-octulosonyl-lipid IV(A). 2,3,2'3'-Tetrakis(3-hydroxytetradecanoyl)-D-glucosaminyl-1,6-beta-D-glucosamine 1,4'-bisphosphate + CMP-3-deoxy-D-manno-octulosonate <=> 3-Deoxy-D-manno-octulosonyl-lipid IV(A) + CMP (R04658, EC 2.4.99.12). Catalysed by 3-deoxy-D-manno-octulosonic-acid transferase: waaA (b3633).
Step 8: 3-Deoxy-D-manno-octulosonyl-lipid IV(A) <=> KDO2-lipid IVA. 3-Deoxy-D-manno-octulosonyl-lipid IV(A) + CMP-3-deoxy-D-manno-octulosonate <=> KDO2-lipid IVA + CMP (R05074, EC 2.4.99.13). Catalysed by 3-deoxy-D-manno-octulosonic-acid transferase: waaA.
Step 9: KDO2-lipid IVA <=> Lauroyl-KDO2-lipid IV(A). Dodecanoyl-[acyl-carrier protein] + KDO2-lipid IVA <=> Lauroyl-KDO2-lipid IV(A) + Acyl-carrier protein (R05146, EC 2.3.1.241). Catalysed by Kdo2-lipid IVA lauroyltransferase/acyltransferase: lpxL (b1054).
Step 10: Lauroyl-KDO2-lipid IV(A) <=> KDO2-lipid A. Tetradecanoyl-[acp] + Lauroyl-KDO2-lipid IV(A) <=> KDO2-lipid A + Acyl-carrier protein (R05075, EC 2.3.1.243). Catalysed by lauroyl-Kdo2-lipid IVA myristoyltransferase: lpxM (b1855).

## Glycolysis (Embden-Meyerhof pathway), glucose => pyruvate (module M00001, complete in this genome)
Step 1: alpha-D-Glucose <=> alpha-D-Glucose 6-phosphate. ATP + alpha-D-Glucose <=> ADP + alpha-D-Glucose 6-phosphate (R01786, EC 2.7.1.2). Catalysed by glucokinase: glk (b2388).
Step 2: alpha-D-Glucose 6-phosphate <=> D-Fructose 6-phosphate. Reaction R13199 (pgi), as in step 9 of module M00004.
Step 3: D-Fructose 6-phosphate <=> D-Fructose 1,6-bisphosphate. ATP + D-Fructose 6-phosphate <=> ADP + D-Fructose 1,6-bisphosphate (R00756, EC 2.7.1.11). Catalysed by 6-phosphofructokinase 1: pfkA (b3916); 6-phosphofructokinase 2: pfkB (b1723).
Step 4: D-Fructose 1,6-bisphosphate <=> Glycerone phosphate + D-Glyceraldehyde 3-phosphate (R01068, EC 4.1.2.13). Catalysed by fructose-bisphosphate aldolase, class II: fbaA (b2925); fructose-bisphosphate aldolase, class I: fbaB (b2097).
Step 5: Glycerone phosphate <=> D-Glyceraldehyde 3-phosphate. D-Glyceraldehyde 3-phosphate <=> Glycerone phosphate (R01015, EC 5.3.1.1). Catalysed by triosephosphate isomerase (TIM): tpiA (b3919).
Step 6: D-Glyceraldehyde 3-phosphate <=> 3-Phospho-D-glyceroyl phosphate. D-Glyceraldehyde 3-phosphate + Orthophosphate + NAD+ <=> 3-Phospho-D-glyceroyl phosphate + NADH + H+ (R01061, EC 1.2.1.12). Catalysed by glyceraldehyde 3-phosphate dehydrogenase (phosphorylating): gapA (b1779).
Step 7: 3-Phospho-D-glyceroyl phosphate <=> 3-Phospho-D-glycerate. ATP + 3-Phospho-D-glycerate <=> ADP + 3-Phospho-D-glyceroyl phosphate (R01512, EC 2.7.2.3). Catalysed by phosphoglycerate kinase: pgk (b2926).
Step 8: 3-Phospho-D-glycerate <=> 2-Phospho-D-glycerate. 2-Phospho-D-glycerate <=> 3-Phospho-D-glycerate (R01518, EC 5.4.2.11, 5.4.2.12). Catalysed by 2,3-bisphosphoglycerate-dependent phosphoglycerate mutase: gpmA (b0755); 2,3-bisphosphoglycerate-independent phosphoglycerate mutase: gpmM (b3612); 2,3-bisphosphoglycerate-dependent phosphoglycerate mutase: ytjC (b4395).
Step 9: 2-Phospho-D-glycerate <=> Phosphoenolpyruvate. 2-Phospho-D-glycerate <=> Phosphoenolpyruvate + H2O (R00658, EC 4.2.1.11). Catalysed by enolase 1/2/3: eno (b2779).
Step 10: Phosphoenolpyruvate <=> Pyruvate. ATP + Pyruvate <=> ADP + Phosphoenolpyruvate (R00200, EC 2.7.1.40). Catalysed by pyruvate kinase: pykF (b1676), pykA (b1854).

## Lysine biosynthesis, succinyl-DAP pathway, aspartate => lysine (module M00016, complete in this genome)
Step 1: L-Aspartate <=> 4-Phospho-L-aspartate. ATP + L-Aspartate <=> ADP + 4-Phospho-L-aspartate (R00480, EC 2.7.2.4). Catalysed by aspartate kinase: lysC (b4024); bifunctional aspartokinase / homoserine dehydrogenase 1: thrA (b0002); bifunctional aspartokinase / homoserine dehydrogenase 2: metL (b3940).
Step 2: 4-Phospho-L-aspartate <=> L-Aspartate 4-semialdehyde. L-Aspartate 4-semialdehyde + Orthophosphate + NADP+ <=> 4-Phospho-L-aspartate + NADPH + H+ (R02291, EC 1.2.1.11). Catalysed by aspartate-semialdehyde dehydrogenase: asd (b3433).
Step 3: L-Aspartate 4-semialdehyde <=> (2S,4S)-4-Hydroxy-2,3,4,5-tetrahydrodipicolinate. L-Aspartate 4-semialdehyde + Pyruvate <=> (2S,4S)-4-Hydroxy-2,3,4,5-tetrahydrodipicolinate + H2O (R10147, EC 4.3.3.7). Catalysed by 4-hydroxy-tetrahydrodipicolinate synthase: dapA (b2478).
Step 4: (2S,4S)-4-Hydroxy-2,3,4,5-tetrahydrodipicolinate <=> 2,3,4,5-Tetrahydrodipicolinate. 2,3,4,5-Tetrahydrodipicolinate + NAD+ + H2O <=> (2S,4S)-4-Hydroxy-2,3,4,5-tetrahydrodipicolinate + NADH + H+ (R04198, EC 1.17.1.8). Catalysed by 4-hydroxy-tetrahydrodipicolinate reductase: dapB (b0031). Alternatively: 2,3,4,5-Tetrahydrodipicolinate + NADP+ + H2O <=> (2S,4S)-4-Hydroxy-2,3,4,5-tetrahydrodipicolinate + NADPH + H+ (R04199, EC 1.17.1.8). Catalysed by 4-hydroxy-tetrahydrodipicolinate reductase: dapB.
Step 5: 2,3,4,5-Tetrahydrodipicolinate <=> N-Succinyl-2-L-amino-6-oxoheptanedioate. Succinyl-CoA + 2,3,4,5-Tetrahydrodipicolinate + H2O <=> CoA + N-Succinyl-2-L-amino-6-oxoheptanedioate (R04365, EC 2.3.1.117). Catalysed by 2,3,4,5-tetrahydropyridine-2,6-dicarboxylate N-succinyltransferase: dapD (b0166).
Step 6: N-Succinyl-2-L-amino-6-oxoheptanedioate <=> N-Succinyl-LL-2,6-diaminoheptanedioate. N-Succinyl-LL-2,6-diaminoheptanedioate + 2-Oxoglutarate <=> N-Succinyl-2-L-amino-6-oxoheptanedioate + L-Glutamate (R04475, EC 2.6.1.17). Catalysed by acetylornithine/N-succinyldiaminopimelate aminotransferase: argD (b3359).
Step 7: N-Succinyl-LL-2,6-diaminoheptanedioate <=> LL-2,6-Diaminoheptanedioate. N-Succinyl-LL-2,6-diaminoheptanedioate + H2O <=> Succinate + LL-2,6-Diaminoheptanedioate (R02734, EC 3.5.1.18). Catalysed by succinyl-diaminopimelate desuccinylase: dapE (b2472).
Step 8: LL-2,6-Diaminoheptanedioate <=> meso-2,6-Diaminoheptanedioate (R02735, EC 5.1.1.7). Catalysed by diaminopimelate epimerase: dapF (b3809).
Step 9: meso-2,6-Diaminoheptanedioate <=> L-Lysine. meso-2,6-Diaminoheptanedioate <=> L-Lysine + CO2 (R00451, EC 4.1.1.20). Catalysed by diaminopimelate decarboxylase: lysA (b2838).

## Methionine biosynthesis, aspartate => homoserine => methionine (module M00017, complete in this genome)
Step 1: L-Aspartate <=> 4-Phospho-L-aspartate. Reaction R00480 (lysC, thrA, metL), as in step 1 of module M00016.
Step 2: 4-Phospho-L-aspartate <=> L-Aspartate 4-semialdehyde. Reaction R02291 (asd), as in step 2 of module M00016.
Step 3: L-Aspartate 4-semialdehyde <=> L-Homoserine. L-Homoserine + NAD+ <=> L-Aspartate 4-semialdehyde + NADH + H+ (R01773, EC 1.1.1.3). Catalysed by bifunctional aspartokinase / homoserine dehydrogenase 1: thrA; bifunctional aspartokinase / homoserine dehydrogenase 2: metL. Alternatively: L-Homoserine + NADP+ <=> L-Aspartate 4-semialdehyde + NADPH + H+ (R01775, EC 1.1.1.3). Catalysed by bifunctional aspartokinase / homoserine dehydrogenase 1: thrA; bifunctional aspartokinase / homoserine dehydrogenase 2: metL.
Step 4: L-Homoserine <=> O-Succinyl-L-homoserine. Succinyl-CoA + L-Homoserine <=> CoA + O-Succinyl-L-homoserine (R01777, EC 2.3.1.46). Catalysed by homoserine O-succinyltransferase/O-acetyltransferase: metA (b4013).
Step 5: O-Succinyl-L-homoserine <=> L-Cystathionine. O-Succinyl-L-homoserine + L-Cysteine <=> L-Cystathionine + Succinate (R03260, EC 2.5.1.48). Catalysed by cystathionine gamma-synthase: metB (b3939).
Step 6: From the product of step 3: L-Homoserine <=> O-Phospho-L-homoserine. ATP + L-Homoserine <=> ADP + O-Phospho-L-homoserine (R01771, EC 2.7.1.39). Catalysed by homoserine kinase: thrB (b0003).
Step 7: O-Phospho-L-homoserine <=> L-Cystathionine. Reaction R13363. No gene is listed for this step.
Step 8: L-Cystathionine <=> L-Homocysteine. L-Cystathionine + H2O <=> L-Homocysteine + Ammonia + Pyruvate (R01286, EC 4.4.1.13). Catalysed by cysteine-S-conjugate beta-lyase: metC (b3008); cysteine-S-conjugate beta-lyase: malY (b1622).
Step 9: L-Homocysteine <=> L-Methionine. 5-Methyltetrahydrofolate + L-Homocysteine <=> Tetrahydrofolate + L-Methionine (R00946, EC 2.1.1.13). Catalysed by 5-methyltetrahydrofolate--homocysteine methyltransferase: metH (b4019). Alternatively: 5-Methyltetrahydropteroyltri-L-glutamate + L-Homocysteine <=> Tetrahydropteroyltri-L-glutamate + L-Methionine (R04405, EC 2.1.1.14). Catalysed by 5-methyltetrahydropteroyltriglutamate--homocysteine methyltransferase: metE (b3829).

## Pimeloyl-ACP biosynthesis, BioC-BioH pathway, malonyl-ACP => pimeloyl-ACP (module M00572, complete in this genome)
Step 1: Malonyl-[acyl-carrier protein] <=> Malonyl-[acp] methyl ester. S-Adenosyl-L-methionine + Malonyl-[acyl-carrier protein] <=> S-Adenosyl-L-homocysteine + Malonyl-[acp] methyl ester (R09543, EC 2.1.1.197). Catalysed by malonyl-CoA O-methyltransferase: bioC (b0777).
Step 2: Malonyl-[acp] methyl ester <=> 3-Ketoglutaryl-[acp] methyl ester. Malonyl-[acp] methyl ester + Malonyl-[acyl-carrier protein] <=> 3-Ketoglutaryl-[acp] methyl ester + CO2 + Acyl-carrier protein (R10115, EC 2.3.1.179, 2.3.1.41). Catalysed by 3-oxoacyl-[acyl-carrier-protein] synthase I: fabB; 3-oxoacyl-[acyl-carrier-protein] synthase II: fabF.
Step 3: 3-Ketoglutaryl-[acp] methyl ester <=> 3-Hydroxyglutaryl-[acp] methyl ester. 3-Ketoglutaryl-[acp] methyl ester + NADPH + H+ <=> 3-Hydroxyglutaryl-[acp] methyl ester + NADP+ (R10116, EC 1.1.1.100). Catalysed by 3-oxoacyl-[acyl-carrier protein] reductase: fabG.
Step 4: 3-Hydroxyglutaryl-[acp] methyl ester <=> Enoylglutaryl-[acp] methyl ester. 3-Hydroxyglutaryl-[acp] methyl ester <=> Enoylglutaryl-[acp] methyl ester + H2O (R10117, EC 4.2.1.59). Catalysed by 3-hydroxyacyl-[acyl-carrier-protein] dehydratase: fabZ.
Step 5: Enoylglutaryl-[acp] methyl ester <=> Glutaryl-[acp] methyl ester. Enoylglutaryl-[acp] methyl ester + NADPH + H+ <=> Glutaryl-[acp] methyl ester + NADP+ (R10118, EC 1.3.1.10). Catalysed by enoyl-[acyl-carrier protein] reductase I: fabI.
Step 6: Glutaryl-[acp] methyl ester <=> 3-Ketopimeloyl-[acp] methyl ester. Glutaryl-[acp] methyl ester + Malonyl-[acyl-carrier protein] <=> 3-Ketopimeloyl-[acp] methyl ester + CO2 + Acyl-carrier protein (R10119, EC 2.3.1.179, 2.3.1.41). Catalysed by 3-oxoacyl-[acyl-carrier-protein] synthase I: fabB; 3-oxoacyl-[acyl-carrier-protein] synthase II: fabF.
Step 7: 3-Ketopimeloyl-[acp] methyl ester <=> 3-Hydroxypimeloyl-[acp] methyl ester. 3-Ketopimeloyl-[acp] methyl ester + NADPH + H+ <=> 3-Hydroxypimeloyl-[acp] methyl ester + NADP+ (R10120, EC 1.1.1.100). Catalysed by 3-oxoacyl-[acyl-carrier protein] reductase: fabG.
Step 8: 3-Hydroxypimeloyl-[acp] methyl ester <=> Enoylpimeloyl-[acp] methyl ester. 3-Hydroxypimeloyl-[acp] methyl ester <=> Enoylpimeloyl-[acp] methyl ester + H2O (R10121, EC 4.2.1.59). Catalysed by 3-hydroxyacyl-[acyl-carrier-protein] dehydratase: fabZ.
Step 9: Enoylpimeloyl-[acp] methyl ester <=> Pimeloyl-[acyl-carrier protein] methyl ester. Enoylpimeloyl-[acp] methyl ester + NADPH + H+ <=> Pimeloyl-[acyl-carrier protein] methyl ester + NADP+ (R10122, EC 1.3.1.10). Catalysed by enoyl-[acyl-carrier protein] reductase I: fabI.
Step 10: Pimeloyl-[acyl-carrier protein] methyl ester <=> Pimeloyl-[acyl-carrier protein]. Pimeloyl-[acyl-carrier protein] methyl ester + H2O <=> Pimeloyl-[acyl-carrier protein] + Methanol (R09725, EC 3.1.1.85). Catalysed by pimeloyl-[acyl-carrier protein] methyl ester esterase: bioH (b3412).

## Riboflavin biosynthesis, plants and bacteria, GTP => riboflavin/FMN/FAD (module M00125, complete in this genome)
Step 1: GTP <=> 2,5-Diamino-6-(5-phospho-D-ribosylamino)pyrimidin-4(3H)-one. GTP + 4 H2O <=> Formate + 2,5-Diamino-6-(5-phospho-D-ribosylamino)pyrimidin-4(3H)-one + 2 Orthophosphate (R00425, EC 3.5.4.25). Catalysed by GTP cyclohydrolase II: ribA (b1277).
Step 2: 2,5-Diamino-6-(5-phospho-D-ribosylamino)pyrimidin-4(3H)-one <=> 5-Amino-6-(5'-phosphoribosylamino)uracil. 2,5-Diamino-6-(5-phospho-D-ribosylamino)pyrimidin-4(3H)-one + H2O <=> 5-Amino-6-(5'-phosphoribosylamino)uracil + Ammonia (R03459, EC 3.5.4.26). Catalysed by diaminohydroxyphosphoribosylaminopyrimidine deaminase / 5-amino-6-(5-phosphoribosylamino)uracil reductase: ribD (b0414).
Step 3: 5-Amino-6-(5'-phosphoribosylamino)uracil <=> 5-Amino-6-(5'-phospho-D-ribitylamino)uracil. 5-Amino-6-(5'-phospho-D-ribitylamino)uracil + NADP+ <=> 5-Amino-6-(5'-phosphoribosylamino)uracil + NADPH + H+ (R03458, EC 1.1.1.193). Catalysed by diaminohydroxyphosphoribosylaminopyrimidine deaminase / 5-amino-6-(5-phosphoribosylamino)uracil reductase: ribD.
Step 4: 5-Amino-6-(5'-phospho-D-ribitylamino)uracil <=> 5-Amino-6-(1-D-ribitylamino)uracil. 5-Amino-6-(5'-phospho-D-ribitylamino)uracil + H2O <=> 5-Amino-6-(1-D-ribitylamino)uracil + Orthophosphate (R07280, EC 3.1.3.104). Catalysed by FMN hydrolase / 5-amino-6-(5-phospho-D-ribitylamino)uracil phosphatase: ybjI (b0844); FMN hydrolase / 5-amino-6-(5-phospho-D-ribitylamino)uracil phosphatase: yigB (b3812).
Step 5: New starting compound: D-Ribulose 5-phosphate <=> L-3,4-Dihydroxybutan-2-one 4-phosphate. D-Ribulose 5-phosphate <=> L-3,4-Dihydroxybutan-2-one 4-phosphate + Formate (R07281, EC 4.1.99.12). Catalysed by 3,4-dihydroxy 2-butanone 4-phosphate synthase: ribB (b3041).
Step 6: 5-Amino-6-(1-D-ribitylamino)uracil + L-3,4-Dihydroxybutan-2-one 4-phosphate <=> 6,7-Dimethyl-8-(D-ribityl)lumazine. 5-Amino-6-(1-D-ribitylamino)uracil + L-3,4-Dihydroxybutan-2-one 4-phosphate <=> 6,7-Dimethyl-8-(D-ribityl)lumazine + 2 H2O + Orthophosphate (R04457, EC 2.5.1.78). Catalysed by 6,7-dimethyl-8-ribityllumazine synthase: ribE (b0415).
Step 7: 6,7-Dimethyl-8-(D-ribityl)lumazine <=> Riboflavin. 2 6,7-Dimethyl-8-(D-ribityl)lumazine <=> Riboflavin + 5-Amino-6-(1-D-ribitylamino)uracil (R00066, EC 2.5.1.9). Catalysed by riboflavin synthase: ribC (b1662).
Step 8: Riboflavin <=> FMN. ATP + Riboflavin <=> ADP + FMN (R00549, EC 2.7.1.26). Catalysed by riboflavin kinase / FMN adenylyltransferase: ribF (b0025).
Step 9: FMN <=> FAD. ATP + FMN <=> Diphosphate + FAD (R00161, EC 2.7.7.2). Catalysed by riboflavin kinase / FMN adenylyltransferase: ribF.

## Menaquinone biosynthesis, chorismate (+ polyprenyl-PP) => menaquinol (module M00116, complete in this genome)
Step 1: Chorismate <=> Isochorismate (R01717, EC 5.4.4.2). Catalysed by isochorismate synthase: entC (b0593); menaquinone-specific isochorismate synthase: menF (b2265).
Step 2: Isochorismate <=> 2-Succinyl-5-enolpyruvyl-6-hydroxy-3-cyclohexene-1-carboxylate. Isochorismate + 2-Oxoglutarate <=> 2-Succinyl-5-enolpyruvyl-6-hydroxy-3-cyclohexene-1-carboxylate + CO2 (R08165, EC 2.2.1.9). Catalysed by 2-succinyl-5-enolpyruvyl-6-hydroxy-3-cyclohexene-1-carboxylate synthase: menD (b2264).
Step 3: 2-Succinyl-5-enolpyruvyl-6-hydroxy-3-cyclohexene-1-carboxylate <=> (1R,6R)-6-Hydroxy-2-succinylcyclohexa-2,4-diene-1-carboxylate. 2-Succinyl-5-enolpyruvyl-6-hydroxy-3-cyclohexene-1-carboxylate <=> (1R,6R)-6-Hydroxy-2-succinylcyclohexa-2,4-diene-1-carboxylate + Pyruvate (R08166, EC 4.2.99.20). Catalysed by 2-succinyl-6-hydroxy-2,4-cyclohexadiene-1-carboxylate synthase: menH (b2263).
Step 4: (1R,6R)-6-Hydroxy-2-succinylcyclohexa-2,4-diene-1-carboxylate <=> 2-Succinylbenzoate. 2-Succinylbenzoate + H2O <=> (1R,6R)-6-Hydroxy-2-succinylcyclohexa-2,4-diene-1-carboxylate (R04031, EC 4.2.1.113). Catalysed by o-succinylbenzoate synthase: menC (b2261).
Step 5: 2-Succinylbenzoate <=> 2-Succinylbenzoyl-CoA. ATP + 2-Succinylbenzoate + CoA <=> AMP + Diphosphate + 2-Succinylbenzoyl-CoA (R04030, EC 6.2.1.26). Catalysed by o-succinylbenzoate---CoA ligase: menE (b2260).
Step 6: 2-Succinylbenzoyl-CoA <=> 1,4-Dihydroxy-2-naphthoyl-CoA. 2-Succinylbenzoyl-CoA <=> 1,4-Dihydroxy-2-naphthoyl-CoA + H2O (R07263, EC 4.1.3.36). Catalysed by naphthoate synthase: menB (b2262).
